AUG15_reduced_model_CF_ZeLa_P6_Bio146 (LewisLabUCSD/iCHO3K): TRANSPORT, EXTRACELLULAR (part 4 of 6)
Organism: an organism or community that the file does not name
877 reactions and 217 genes.

- l-cysteine [cytosol] + sodium [extracellular space] + l-threonine [extracellular space] → l-threonine [cytosol] + l-cysteine [extracellular space] + sodium [cytosol]. L-cysteine/L-threonine Na-dependent exchange (Thr-L in), encoded by Slc1a5.
- l-threonine [cytosol] + l-cysteine [extracellular space] + sodium [extracellular space] → l-cysteine [cytosol] + sodium [cytosol] + l-threonine [extracellular space]. L-cysteine/L-threonine Na-dependent exchange (Cys-L in), encoded by Slc1a5.
- l-cysteine [cytosol] + l-serine [extracellular space] ⇌ l-serine [cytosol] + l-cysteine [extracellular space]. Amino Acid-Polyamine-Organocation (APC) TCDB:2.A.3.8.1, encoded by Slc7a5.
- l-cysteine [cytosol] + l-tryptophan [extracellular space] ⇌ l-tryptophan [cytosol] + l-cysteine [extracellular space]. Amino Acid-Polyamine-Organocation (APC) TCDB:2.A.3.8.1, encoded by Slc7a5.
- l-cysteine [cytosol] + l-tyrosine [extracellular space] ⇌ l-tyrosine [cytosol] + l-cysteine [extracellular space]. Amino Acid-Polyamine-Organocation (APC) TCDB:2.A.3.8.1, encoded by Slc7a5.
- l-leucine [cytosol] + l-cysteine [extracellular space] ⇌ l-cysteine [cytosol] + l-leucine [extracellular space]. Amino Acid-Polyamine-Organocation (APC) TCDB:2.A.3.8.1, encoded by Slc7a5 and Slc3a2.
- l-proline [cytosol] + l-cysteine [extracellular space] ⇌ l-cysteine [cytosol] + l-proline [extracellular space]. Amino Acid-Polyamine-Organocation (APC) TCDB:2.A.3.8.1, encoded by Slc7a5 and Slc3a2.
- l-valine [cytosol] + l-cysteine [extracellular space] ⇌ l-cysteine [cytosol] + l-valine [extracellular space]. Amino Acid-Polyamine-Organocation (APC) TCDB:2.A.3.8.1, encoded by Slc7a5 and Slc3a2.
- l-threonine [cytosol] + l-cysteine [extracellular space] ⇌ l-cysteine [cytosol] + l-threonine [extracellular space]. Amino Acid-Polyamine-Organocation (APC) TCDB:2.A.3.8.1, encoded by Slc7a5 and Slc3a2.
- l-homoserine [cytosol] + l-cysteine [extracellular space] ⇌ l-cysteine [cytosol] + l-homoserine [extracellular space]. Amino Acid-Polyamine-Organocation (APC) TCDB:2.A.3.8.1, encoded by Slc7a5 and Slc3a2.
- l-isoleucine [cytosol] + l-cysteine [extracellular space] ⇌ l-cysteine [cytosol] + l-isoleucine [extracellular space]. Amino Acid-Polyamine-Organocation (APC) TCDB:2.A.3.8.1, encoded by Slc7a5 and Slc3a2.
- l-cysteine [cytosol] + glycine [extracellular space] + sodium [extracellular space] → glycine [cytosol] + l-cysteine [extracellular space] + sodium [cytosol]. Y+LAT2 Utilized transport, encoded by Slc7a6 and Slc3a2.
- glycine [cytosol] + l-cysteine [extracellular space] + sodium [extracellular space] → l-cysteine [cytosol] + glycine [extracellular space] + sodium [cytosol]. Y+LAT2 Utilized transport, encoded by Slc7a6 and Slc3a2.
- l-cysteine [cytosol] + sodium [extracellular space] + l-methionine [extracellular space] → l-methionine [cytosol] + l-cysteine [extracellular space] + sodium [cytosol]. Y+LAT2 Utilized transport, encoded by Slc7a6 and Slc3a2.
- l-methionine [cytosol] + l-cysteine [extracellular space] + sodium [extracellular space] → l-cysteine [cytosol] + sodium [cytosol] + l-methionine [extracellular space]. Y+LAT2 Utilized transport, encoded by Slc7a6 and Slc3a2.
- l-cysteine [cytosol] + sodium [extracellular space] + l-tryptophan [extracellular space] → l-tryptophan [cytosol] + l-cysteine [extracellular space] + sodium [cytosol]. Y+LAT2 Utilized transport, encoded by Slc7a6 and Slc3a2.
- l-tryptophan [cytosol] + l-cysteine [extracellular space] + sodium [extracellular space] → l-cysteine [cytosol] + sodium [cytosol] + l-tryptophan [extracellular space]. Y+LAT2 Utilized transport, encoded by Slc7a6 and Slc3a2.
- l-cysteine [cytosol] + sodium [extracellular space] + l-phenylalanine [extracellular space] → l-phenylalanine [cytosol] + l-cysteine [extracellular space] + sodium [cytosol]. Y+LAT2 Utilized transport, encoded by Slc7a6 and Slc3a2.
- l-phenylalanine [cytosol] + l-cysteine [extracellular space] + sodium [extracellular space] → l-cysteine [cytosol] + sodium [cytosol] + l-phenylalanine [extracellular space]. Y+LAT2 Utilized transport, encoded by Slc7a6 and Slc3a2.
- l-cysteine [cytosol] + sodium [extracellular space] + l-tyrosine [extracellular space] → l-tyrosine [cytosol] + l-cysteine [extracellular space] + sodium [cytosol]. Y+LAT2 Utilized transport, encoded by Slc7a6 and Slc3a2.
- l-tyrosine [cytosol] + l-cysteine [extracellular space] + sodium [extracellular space] → l-cysteine [cytosol] + sodium [cytosol] + l-tyrosine [extracellular space]. Y+LAT2 Utilized transport, encoded by Slc7a6 and Slc3a2.
- l-cysteine [cytosol] + l-leucine [extracellular space] + sodium [extracellular space] → l-leucine [cytosol] + l-cysteine [extracellular space] + sodium [cytosol]. Y+LAT2 Utilized transport, encoded by Slc7a6 and Slc3a2.
- l-leucine [cytosol] + l-cysteine [extracellular space] + sodium [extracellular space] → l-cysteine [cytosol] + l-leucine [extracellular space] + sodium [cytosol]. Y+LAT2 Utilized transport, encoded by Slc7a6 and Slc3a2.
- l-cysteine [cytosol] + sodium [extracellular space] + l-proline [extracellular space] → l-proline [cytosol] + l-cysteine [extracellular space] + sodium [cytosol]. Y+LAT2 Utilized transport, encoded by Slc7a6 and Slc3a2.
- l-proline [cytosol] + l-cysteine [extracellular space] + sodium [extracellular space] → l-cysteine [cytosol] + sodium [cytosol] + l-proline [extracellular space]. Y+LAT2 Utilized transport, encoded by Slc7a6 and Slc3a2.
- l-cysteine [cytosol] + sodium [extracellular space] + l-valine [extracellular space] → l-valine [cytosol] + l-cysteine [extracellular space] + sodium [cytosol]. Y+LAT2 Utilized transport, encoded by Slc7a6 and Slc3a2.
- l-valine [cytosol] + l-cysteine [extracellular space] + sodium [extracellular space] → l-cysteine [cytosol] + sodium [cytosol] + l-valine [extracellular space]. Y+LAT2 Utilized transport, encoded by Slc7a6 and Slc3a2.
- l-cysteine [cytosol] + sodium [extracellular space] + l-homoserine [extracellular space] → l-homoserine [cytosol] + l-cysteine [extracellular space] + sodium [cytosol]. Y+LAT2 Utilized transport, encoded by Slc7a6 and Slc3a2.
- l-homoserine [cytosol] + l-cysteine [extracellular space] + sodium [extracellular space] → l-cysteine [cytosol] + sodium [cytosol] + l-homoserine [extracellular space]. Y+LAT2 Utilized transport, encoded by Slc7a6 and Slc3a2.
- l-cysteine [cytosol] + sodium [extracellular space] + l-isoleucine [extracellular space] → l-isoleucine [cytosol] + l-cysteine [extracellular space] + sodium [cytosol]. Y+LAT2 Utilized transport, encoded by Slc7a6 and Slc3a2.
- l-isoleucine [cytosol] + l-cysteine [extracellular space] + sodium [extracellular space] → l-cysteine [cytosol] + sodium [cytosol] + l-isoleucine [extracellular space]. Y+LAT2 Utilized transport, encoded by Slc7a6 and Slc3a2.
- l-cysteine [cytosol] + l-lysinium(1+) [extracellular space] → l-lysinium(1+) [cytosol] + l-cysteine [extracellular space]. Amino Acid-Polyamine-Organocation (APC) TCDB:2.A.3.8.15, encoded by (Slc7a6 or Slc7a9) and Slc3a2.
- l-lysinium(1+) [cytosol] + l-cysteine [extracellular space] + sodium [extracellular space] → l-cysteine [cytosol] + sodium [cytosol] + l-lysinium(1+) [extracellular space]. Y+LAT2 Utilized transport, encoded by Slc7a6 and Slc3a2.
- ornithine [extracellular space] + l-cysteine [cytosol] → ornithine [cytosol] + l-cysteine [extracellular space]. Amino Acid-Polyamine-Organocation (APC) TCDB:2.A.3.8.15, encoded by (Slc7a6 or Slc7a9) and Slc3a2.
- ornithine [cytosol] + l-cysteine [extracellular space] + sodium [extracellular space] → ornithine [extracellular space] + l-cysteine [cytosol] + sodium [cytosol]. Y+LAT2 Utilized transport, encoded by Slc7a6 and Slc3a2.
- l-cysteine [cytosol] + l-histidine [extracellular space] → l-histidine [cytosol] + l-cysteine [extracellular space]. Amino Acid-Polyamine-Organocation (APC) TCDB:2.A.3.8.15, encoded by (Slc7a6 or Slc7a9) and Slc3a2.
- l-histidine [cytosol] + l-cysteine [extracellular space] + sodium [extracellular space] → l-cysteine [cytosol] + sodium [cytosol] + l-histidine [extracellular space]. Y+LAT2 Utilized transport, encoded by Slc7a6 and Slc3a2.
- ornithine [extracellular space] + l-histidine [cytosol] ⇌ ornithine [cytosol] + l-histidine [extracellular space]. Y+LAT2 Utilized transport, encoded by Slc7a6 and Slc3a2.
- glycine [cytosol] + l-histidine [extracellular space] → l-histidine [cytosol] + glycine [extracellular space]. Amino Acid-Polyamine-Organocation (APC) TCDB:2.A.3.8.15, encoded by (Slc7a6 or Slc7a9) and Slc3a2.
- glycine [extracellular space] + sodium [extracellular space] → glycine [cytosol] + sodium [cytosol]. glycine transport via sodium symport, encoded by Slc38a1 or Slc38a2 or Slc38a4.
- l-methionine [cytosol] + glycine [extracellular space] ⇌ glycine [cytosol] + l-methionine [extracellular space]. Amino Acid-Polyamine-Organocation (APC) TCDB:2.A.3.8.1, encoded by Slc7a5.
- l-tryptophan [cytosol] + glycine [extracellular space] ⇌ glycine [cytosol] + l-tryptophan [extracellular space]. Amino Acid-Polyamine-Organocation (APC) TCDB:2.A.3.8.1, encoded by Slc7a5.
- l-tyrosine [cytosol] + glycine [extracellular space] ⇌ glycine [cytosol] + l-tyrosine [extracellular space]. Amino Acid-Polyamine-Organocation (APC) TCDB:2.A.3.8.1, encoded by Slc7a5.
- l-leucine [cytosol] + glycine [extracellular space] ⇌ glycine [cytosol] + l-leucine [extracellular space]. Amino Acid-Polyamine-Organocation (APC) TCDB:2.A.3.8.1, encoded by Slc7a5.
- l-proline [cytosol] + glycine [extracellular space] ⇌ glycine [cytosol] + l-proline [extracellular space]. Amino Acid-Polyamine-Organocation (APC) TCDB:2.A.3.8.1, encoded by Slc7a5.
- l-valine [cytosol] + glycine [extracellular space] ⇌ glycine [cytosol] + l-valine [extracellular space]. Amino Acid-Polyamine-Organocation (APC) TCDB:2.A.3.8.1, encoded by Slc7a5.
- l-isoleucine [cytosol] + glycine [extracellular space] ⇌ glycine [cytosol] + l-isoleucine [extracellular space]. Amino Acid-Polyamine-Organocation (APC) TCDB:2.A.3.8.1, encoded by Slc7a5.
- glycine [cytosol] + sodium [extracellular space] + l-glutamine [extracellular space] → l-glutamine [cytosol] + glycine [extracellular space] + sodium [cytosol]. Y+LAT2 Utilized transport, encoded by Slc7a6 and Slc3a2.
- l-glutamine [cytosol] + sodium [extracellular space] + l-serine [extracellular space] → l-serine [cytosol] + sodium [cytosol] + l-glutamine [extracellular space]. L-serine/L-glutamine Na-dependent exchange (Ser-L in), encoded by Slc1a5.
- l-serine [cytosol] + sodium [extracellular space] + l-glutamine [extracellular space] → l-glutamine [cytosol] + sodium [cytosol] + l-serine [extracellular space]. L-serine/L-glutamine Na-dependent exchange (Gln-L in), encoded by Slc1a5.
- l-glutamine [cytosol] + sodium [extracellular space] + l-threonine [extracellular space] → l-threonine [cytosol] + sodium [cytosol] + l-glutamine [extracellular space]. L-threonine/L-glutamine Na-dependent exchange (Thr-L in), encoded by Slc1a5.
- sodium [extracellular space] + l-glutamine [extracellular space] → l-glutamine [cytosol] + sodium [cytosol]. L-glutamine transport via sodium symport, encoded by Slc38a1 or Slc38a2 or Slc38a4.
- l-methionine [cytosol] + l-glutamine [extracellular space] ⇌ l-glutamine [cytosol] + l-methionine [extracellular space]. Amino Acid-Polyamine-Organocation (APC) TCDB:2.A.3.8.1, encoded by Slc7a5.
- l-tryptophan [cytosol] + l-glutamine [extracellular space] ⇌ l-glutamine [cytosol] + l-tryptophan [extracellular space]. Amino Acid-Polyamine-Organocation (APC) TCDB:2.A.3.8.1, encoded by Slc7a5.
- l-tyrosine [cytosol] + l-glutamine [extracellular space] ⇌ l-glutamine [cytosol] + l-tyrosine [extracellular space]. Amino Acid-Polyamine-Organocation (APC) TCDB:2.A.3.8.1, encoded by Slc7a5.
- l-leucine [cytosol] + l-glutamine [extracellular space] ⇌ l-glutamine [cytosol] + l-leucine [extracellular space]. Amino Acid-Polyamine-Organocation (APC) TCDB:2.A.3.8.1, encoded by Slc7a5.
- l-proline [cytosol] + l-glutamine [extracellular space] ⇌ l-glutamine [cytosol] + l-proline [extracellular space]. Amino Acid-Polyamine-Organocation (APC) TCDB:2.A.3.8.1, encoded by Slc7a5.
- l-valine [cytosol] + l-glutamine [extracellular space] ⇌ l-glutamine [cytosol] + l-valine [extracellular space]. Amino Acid-Polyamine-Organocation (APC) TCDB:2.A.3.8.1, encoded by Slc7a5.
- l-homoserine [cytosol] + l-glutamine [extracellular space] ⇌ l-glutamine [cytosol] + l-homoserine [extracellular space]. Amino Acid-Polyamine-Organocation (APC) TCDB:2.A.3.8.1, encoded by Slc7a5.
- l-isoleucine [cytosol] + l-glutamine [extracellular space] ⇌ l-glutamine [cytosol] + l-isoleucine [extracellular space]. Amino Acid-Polyamine-Organocation (APC) TCDB:2.A.3.8.1, encoded by Slc7a5.
- l-glutamine [cytosol] + glycine [extracellular space] + sodium [extracellular space] → glycine [cytosol] + sodium [cytosol] + l-glutamine [extracellular space]. Y+LAT2 Utilized transport, encoded by Slc7a6 and Slc3a2.
- l-threonine [cytosol] + sodium [extracellular space] + l-glutamine [extracellular space] → l-glutamine [cytosol] + sodium [cytosol] + l-threonine [extracellular space]. L-threonine/L-glutamine Na-dependent exchange (Gln-L in), encoded by Slc1a5.
- l-glutamine [cytosol] + sodium [extracellular space] + l-methionine [extracellular space] → l-methionine [cytosol] + sodium [cytosol] + l-glutamine [extracellular space]. Y+LAT2 Utilized transport, encoded by Slc7a6 and Slc3a2.
- l-methionine [cytosol] + sodium [extracellular space] + l-glutamine [extracellular space] → l-glutamine [cytosol] + sodium [cytosol] + l-methionine [extracellular space]. Y+LAT2 Utilized transport, encoded by Slc7a6 and Slc3a2.
- l-glutamine [cytosol] + sodium [extracellular space] + l-tryptophan [extracellular space] → l-tryptophan [cytosol] + sodium [cytosol] + l-glutamine [extracellular space]. Y+LAT2 Utilized transport, encoded by Slc7a6 and Slc3a2.
- l-tryptophan [cytosol] + sodium [extracellular space] + l-glutamine [extracellular space] → l-glutamine [cytosol] + sodium [cytosol] + l-tryptophan [extracellular space]. Y+LAT2 Utilized transport, encoded by Slc7a6 and Slc3a2.
- l-glutamine [cytosol] + sodium [extracellular space] + l-phenylalanine [extracellular space] → l-phenylalanine [cytosol] + sodium [cytosol] + l-glutamine [extracellular space]. Y+LAT2 Utilized transport, encoded by Slc7a6 and Slc3a2.
- l-phenylalanine [cytosol] + sodium [extracellular space] + l-glutamine [extracellular space] → l-glutamine [cytosol] + sodium [cytosol] + l-phenylalanine [extracellular space]. Y+LAT2 Utilized transport, encoded by Slc7a6 and Slc3a2.
- l-glutamine [cytosol] + sodium [extracellular space] + l-tyrosine [extracellular space] → l-tyrosine [cytosol] + sodium [cytosol] + l-glutamine [extracellular space]. Y+LAT2 Utilized transport, encoded by Slc7a6 and Slc3a2.
- l-tyrosine [cytosol] + sodium [extracellular space] + l-glutamine [extracellular space] → l-glutamine [cytosol] + sodium [cytosol] + l-tyrosine [extracellular space]. Y+LAT2 Utilized transport, encoded by Slc7a6 and Slc3a2.
- l-glutamine [cytosol] + l-leucine [extracellular space] + sodium [extracellular space] → l-leucine [cytosol] + sodium [cytosol] + l-glutamine [extracellular space]. Y+LAT2 Utilized transport, encoded by Slc7a6 and Slc3a2.
- l-leucine [cytosol] + sodium [extracellular space] + l-glutamine [extracellular space] → l-glutamine [cytosol] + l-leucine [extracellular space] + sodium [cytosol]. Y+LAT2 Utilized transport, encoded by Slc7a6 and Slc3a2.
- l-glutamine [cytosol] + sodium [extracellular space] + l-proline [extracellular space] → l-proline [cytosol] + sodium [cytosol] + l-glutamine [extracellular space]. Y+LAT2 Utilized transport, encoded by Slc7a6 and Slc3a2.
- l-proline [cytosol] + sodium [extracellular space] + l-glutamine [extracellular space] → l-glutamine [cytosol] + sodium [cytosol] + l-proline [extracellular space]. Y+LAT2 Utilized transport, encoded by Slc7a6 and Slc3a2.
- l-glutamine [cytosol] + sodium [extracellular space] + l-valine [extracellular space] → l-valine [cytosol] + sodium [cytosol] + l-glutamine [extracellular space]. Y+LAT2 Utilized transport, encoded by Slc7a6 and Slc3a2.
- l-valine [cytosol] + sodium [extracellular space] + l-glutamine [extracellular space] → l-glutamine [cytosol] + sodium [cytosol] + l-valine [extracellular space]. Y+LAT2 Utilized transport, encoded by Slc7a6 and Slc3a2.
- l-glutamine [cytosol] + sodium [extracellular space] + l-homoserine [extracellular space] → l-homoserine [cytosol] + sodium [cytosol] + l-glutamine [extracellular space]. Y+LAT2 Utilized transport, encoded by Slc7a6 and Slc3a2.
- l-homoserine [cytosol] + sodium [extracellular space] + l-glutamine [extracellular space] → l-glutamine [cytosol] + sodium [cytosol] + l-homoserine [extracellular space]. Y+LAT2 Utilized transport, encoded by Slc7a6 and Slc3a2.
- l-glutamine [cytosol] + sodium [extracellular space] + l-isoleucine [extracellular space] → l-isoleucine [cytosol] + sodium [cytosol] + l-glutamine [extracellular space]. Y+LAT2 Utilized transport, encoded by Slc7a6 and Slc3a2.
- l-isoleucine [cytosol] + sodium [extracellular space] + l-glutamine [extracellular space] → l-glutamine [cytosol] + sodium [cytosol] + l-isoleucine [extracellular space]. Y+LAT2 Utilized transport, encoded by Slc7a6 and Slc3a2.
- l-glutamine [cytosol] + l-lysinium(1+) [extracellular space] → l-lysinium(1+) [cytosol] + l-glutamine [extracellular space]. Amino Acid-Polyamine-Organocation (APC) TCDB:2.A.3.8.15, encoded by (Slc7a6 or Slc7a9) and Slc3a2.
- l-lysinium(1+) [cytosol] + sodium [extracellular space] + l-glutamine [extracellular space] → l-glutamine [cytosol] + sodium [cytosol] + l-lysinium(1+) [extracellular space]. Y+LAT2 Utilized transport, encoded by Slc7a6 and Slc3a2.
- l-glutamine [cytosol] + ornithine [extracellular space] → ornithine [cytosol] + l-glutamine [extracellular space]. Amino Acid-Polyamine-Organocation (APC) TCDB:2.A.3.8.15, encoded by (Slc7a6 or Slc7a9) and Slc3a2.
- ornithine [cytosol] + sodium [extracellular space] + l-glutamine [extracellular space] → l-glutamine [cytosol] + ornithine [extracellular space] + sodium [cytosol]. Y+LAT2 Utilized transport, encoded by Slc7a6 and Slc3a2.
- l-glutamine [cytosol] + l-histidine [extracellular space] → l-histidine [cytosol] + l-glutamine [extracellular space]. Amino Acid-Polyamine-Organocation (APC) TCDB:2.A.3.8.15, encoded by (Slc7a6 or Slc7a9) and Slc3a2.
- l-histidine [cytosol] + sodium [extracellular space] + l-glutamine [extracellular space] → l-glutamine [cytosol] + sodium [cytosol] + l-histidine [extracellular space]. Y+LAT2 Utilized transport, encoded by Slc7a6 and Slc3a2.
- l-serine [cytosol] + l-histidine [extracellular space] → l-histidine [cytosol] + l-serine [extracellular space]. Amino Acid-Polyamine-Organocation (APC) TCDB:2.A.3.8.15, encoded by (Slc7a6 or Slc7a9) and Slc3a2.
- l-histidine [cytosol] + glycine [extracellular space] + sodium [extracellular space] → glycine [cytosol] + sodium [cytosol] + l-histidine [extracellular space]. Y+LAT2 Utilized transport, encoded by Slc7a6 and Slc3a2.
- glycine [cytosol] + sodium [extracellular space] + l-serine [extracellular space] → l-serine [cytosol] + glycine [extracellular space] + sodium [cytosol]. Y+LAT2 Utilized transport, encoded by Slc7a6 and Slc3a2.
- l-serine [cytosol] + glycine [extracellular space] + sodium [extracellular space] → glycine [cytosol] + sodium [cytosol] + l-serine [extracellular space]. Y+LAT2 Utilized transport, encoded by Slc7a6 and Slc3a2.
- glycine [cytosol] + sodium [extracellular space] + l-methionine [extracellular space] → l-methionine [cytosol] + glycine [extracellular space] + sodium [cytosol]. Y+LAT2 Utilized transport, encoded by Slc7a6 and Slc3a2.
- l-methionine [cytosol] + glycine [extracellular space] + sodium [extracellular space] → glycine [cytosol] + sodium [cytosol] + l-methionine [extracellular space]. Y+LAT2 Utilized transport, encoded by Slc7a6 and Slc3a2.
- glycine [cytosol] + sodium [extracellular space] + l-tryptophan [extracellular space] → l-tryptophan [cytosol] + glycine [extracellular space] + sodium [cytosol]. Y+LAT2 Utilized transport, encoded by Slc7a6 and Slc3a2.
- l-tryptophan [cytosol] + glycine [extracellular space] + sodium [extracellular space] → glycine [cytosol] + sodium [cytosol] + l-tryptophan [extracellular space]. Y+LAT2 Utilized transport, encoded by Slc7a6 and Slc3a2.
- glycine [cytosol] + sodium [extracellular space] + l-phenylalanine [extracellular space] → l-phenylalanine [cytosol] + glycine [extracellular space] + sodium [cytosol]. Y+LAT2 Utilized transport, encoded by Slc7a6 and Slc3a2.
- l-phenylalanine [cytosol] + glycine [extracellular space] + sodium [extracellular space] → glycine [cytosol] + sodium [cytosol] + l-phenylalanine [extracellular space]. Y+LAT2 Utilized transport, encoded by Slc7a6 and Slc3a2.
- glycine [cytosol] + sodium [extracellular space] + l-tyrosine [extracellular space] → l-tyrosine [cytosol] + glycine [extracellular space] + sodium [cytosol]. Y+LAT2 Utilized transport, encoded by Slc7a6 and Slc3a2.
- l-tyrosine [cytosol] + glycine [extracellular space] + sodium [extracellular space] → glycine [cytosol] + sodium [cytosol] + l-tyrosine [extracellular space]. Y+LAT2 Utilized transport, encoded by Slc7a6 and Slc3a2.
- glycine [cytosol] + l-leucine [extracellular space] + sodium [extracellular space] → l-leucine [cytosol] + glycine [extracellular space] + sodium [cytosol]. Y+LAT2 Utilized transport, encoded by Slc7a6 and Slc3a2.
- l-leucine [cytosol] + glycine [extracellular space] + sodium [extracellular space] → glycine [cytosol] + l-leucine [extracellular space] + sodium [cytosol]. Y+LAT2 Utilized transport, encoded by Slc7a6 and Slc3a2.
- glycine [cytosol] + sodium [extracellular space] + l-proline [extracellular space] → l-proline [cytosol] + glycine [extracellular space] + sodium [cytosol]. Y+LAT2 Utilized transport, encoded by Slc7a6 and Slc3a2.
- l-proline [cytosol] + glycine [extracellular space] + sodium [extracellular space] → glycine [cytosol] + sodium [cytosol] + l-proline [extracellular space]. Y+LAT2 Utilized transport, encoded by Slc7a6 and Slc3a2.
- glycine [cytosol] + sodium [extracellular space] + l-valine [extracellular space] → l-valine [cytosol] + glycine [extracellular space] + sodium [cytosol]. Y+LAT2 Utilized transport, encoded by Slc7a6 and Slc3a2.
- l-valine [cytosol] + glycine [extracellular space] + sodium [extracellular space] → glycine [cytosol] + sodium [cytosol] + l-valine [extracellular space]. Y+LAT2 Utilized transport, encoded by Slc7a6 and Slc3a2.
- glycine [cytosol] + sodium [extracellular space] + l-threonine [extracellular space] → l-threonine [cytosol] + glycine [extracellular space] + sodium [cytosol]. Y+LAT2 Utilized transport, encoded by Slc7a6 and Slc3a2.
- l-threonine [cytosol] + glycine [extracellular space] + sodium [extracellular space] → glycine [cytosol] + sodium [cytosol] + l-threonine [extracellular space]. Y+LAT2 Utilized transport, encoded by Slc7a6 and Slc3a2.
- glycine [cytosol] + sodium [extracellular space] + l-homoserine [extracellular space] → l-homoserine [cytosol] + glycine [extracellular space] + sodium [cytosol]. Y+LAT2 Utilized transport, encoded by Slc7a6 and Slc3a2.
- l-homoserine [cytosol] + glycine [extracellular space] + sodium [extracellular space] → glycine [cytosol] + sodium [cytosol] + l-homoserine [extracellular space]. Y+LAT2 Utilized transport, encoded by Slc7a6 and Slc3a2.
- glycine [cytosol] + sodium [extracellular space] + l-isoleucine [extracellular space] → l-isoleucine [cytosol] + glycine [extracellular space] + sodium [cytosol]. Y+LAT2 Utilized transport, encoded by Slc7a6 and Slc3a2.
- l-isoleucine [cytosol] + glycine [extracellular space] + sodium [extracellular space] → glycine [cytosol] + sodium [cytosol] + l-isoleucine [extracellular space]. Y+LAT2 Utilized transport, encoded by Slc7a6 and Slc3a2.
- glycine [cytosol] + l-lysinium(1+) [extracellular space] → l-lysinium(1+) [cytosol] + glycine [extracellular space]. Amino Acid-Polyamine-Organocation (APC) TCDB:2.A.3.8.15, encoded by Slc7a6 and Slc3a2.
- l-lysinium(1+) [cytosol] + glycine [extracellular space] + sodium [extracellular space] → glycine [cytosol] + sodium [cytosol] + l-lysinium(1+) [extracellular space]. Y+LAT2 Utilized transport, encoded by Slc7a6 and Slc3a2.
- ornithine [extracellular space] + glycine [cytosol] → ornithine [cytosol] + glycine [extracellular space]. Amino Acid-Polyamine-Organocation (APC) TCDB:2.A.3.8.15, encoded by (Slc7a6 or Slc7a9) and Slc3a2.
- ornithine [cytosol] + glycine [extracellular space] + sodium [extracellular space] → ornithine [extracellular space] + glycine [cytosol] + sodium [cytosol]. Y+LAT2 Utilized transport, encoded by Slc7a6 and Slc3a2.
- ornithine [extracellular space] ⇌ ornithine [cytosol]. ornithine transport via diffusion, encoded by Slc7a1 or Slc7a2 or Slc7a3.
- ornithine [cytosol] + l-lysinium(1+) [extracellular space] ⇌ ornithine [extracellular space] + l-lysinium(1+) [cytosol]. Y+LAT2 Utilized transport, encoded by Slc7a6 and Slc3a2.
- l-lysinium(1+) [extracellular space] ⇌ l-lysinium(1+) [cytosol]. L-lysine transport via diffusion, encoded by Slc7a1 or Slc7a2 or Slc7a3.
- l-lysinium(1+) [cytosol] + sodium [extracellular space] + l-methionine [extracellular space] → l-methionine [cytosol] + sodium [cytosol] + l-lysinium(1+) [extracellular space]. Y+LAT2 Utilized transport, encoded by Slc7a6 and Slc3a2.
- l-serine [cytosol] + l-lysinium(1+) [extracellular space] → l-lysinium(1+) [cytosol] + l-serine [extracellular space]. Amino Acid-Polyamine-Organocation (APC) TCDB:2.A.3.8.15, encoded by (Slc7a6 or Slc7a9) and Slc3a2.
- l-lysinium(1+) [cytosol] + sodium [extracellular space] + l-tryptophan [extracellular space] → l-tryptophan [cytosol] + sodium [cytosol] + l-lysinium(1+) [extracellular space]. Y+LAT2 Utilized transport, encoded by Slc7a6 and Slc3a2.
- l-methionine [cytosol] + l-lysinium(1+) [extracellular space] → l-lysinium(1+) [cytosol] + l-methionine [extracellular space]. Amino Acid-Polyamine-Organocation (APC) TCDB:2.A.3.8.15, encoded by (Slc7a6 or Slc7a9) and Slc3a2.
- l-lysinium(1+) [cytosol] + sodium [extracellular space] + l-phenylalanine [extracellular space] → l-phenylalanine [cytosol] + sodium [cytosol] + l-lysinium(1+) [extracellular space]. Y+LAT2 Utilized transport, encoded by Slc7a6 and Slc3a2.
- l-tryptophan [cytosol] + l-lysinium(1+) [extracellular space] → l-lysinium(1+) [cytosol] + l-tryptophan [extracellular space]. Amino Acid-Polyamine-Organocation (APC) TCDB:2.A.3.8.15, encoded by (Slc7a6 or Slc7a9) and Slc3a2.
- l-lysinium(1+) [cytosol] + sodium [extracellular space] + l-tyrosine [extracellular space] → l-tyrosine [cytosol] + sodium [cytosol] + l-lysinium(1+) [extracellular space]. Y+LAT2 Utilized transport, encoded by Slc7a6 and Slc3a2.
- l-phenylalanine [cytosol] + l-lysinium(1+) [extracellular space] → l-lysinium(1+) [cytosol] + l-phenylalanine [extracellular space]. Amino Acid-Polyamine-Organocation (APC) TCDB:2.A.3.8.15, encoded by (Slc7a6 or Slc7a9) and Slc3a2.
- l-lysinium(1+) [cytosol] + sodium [extracellular space] + l-proline [extracellular space] → l-proline [cytosol] + sodium [cytosol] + l-lysinium(1+) [extracellular space]. Y+LAT2 Utilized transport, encoded by Slc7a6 and Slc3a2.
- l-tyrosine [cytosol] + l-lysinium(1+) [extracellular space] → l-lysinium(1+) [cytosol] + l-tyrosine [extracellular space]. Amino Acid-Polyamine-Organocation (APC) TCDB:2.A.3.8.15, encoded by (Slc7a6 or Slc7a9) and Slc3a2.
- l-lysinium(1+) [cytosol] + sodium [extracellular space] + l-valine [extracellular space] → l-valine [cytosol] + sodium [cytosol] + l-lysinium(1+) [extracellular space]. Y+LAT2 Utilized transport, encoded by Slc7a6 and Slc3a2.
- l-leucine [cytosol] + l-lysinium(1+) [extracellular space] → l-lysinium(1+) [cytosol] + l-leucine [extracellular space]. Amino Acid-Polyamine-Organocation (APC) TCDB:2.A.3.8.15, encoded by (Slc7a6 or Slc7a9) and Slc3a2.
- l-leucine [cytosol] + l-isoleucine [extracellular space] ⇌ l-isoleucine [cytosol] + l-leucine [extracellular space]. transport of L-Isoleucine by LAT1 in association with 4F2hc, across the apical surface of the memebranes and Amino Acid-Polyamine-Organocation (APC) TCDB:2.A.3.8.1, encoded by Slc7a5 and Slc3a2.
- l-isoleucine [cytosol] + l-serine [extracellular space] ⇌ l-serine [cytosol] + l-isoleucine [extracellular space]. Amino Acid-Polyamine-Organocation (APC) TCDB:2.A.3.8.1, encoded by Slc7a5.
- l-isoleucine [cytosol] + l-methionine [extracellular space] ⇌ l-methionine [cytosol] + l-isoleucine [extracellular space]. Amino Acid-Polyamine-Organocation (APC) TCDB:2.A.3.8.1, encoded by Slc7a5.
- l-isoleucine [cytosol] + l-tryptophan [extracellular space] ⇌ l-tryptophan [cytosol] + l-isoleucine [extracellular space]. Amino Acid-Polyamine-Organocation (APC) TCDB:2.A.3.8.1, encoded by Slc7a5.
- l-isoleucine [cytosol] + l-tyrosine [extracellular space] ⇌ l-tyrosine [cytosol] + l-isoleucine [extracellular space]. Amino Acid-Polyamine-Organocation (APC) TCDB:2.A.3.8.1, encoded by Slc7a5.
- l-isoleucine [cytosol] + l-proline [extracellular space] ⇌ l-proline [cytosol] + l-isoleucine [extracellular space]. Amino Acid-Polyamine-Organocation (APC) TCDB:2.A.3.8.1, encoded by Slc7a5 and Slc3a2.
- l-isoleucine [cytosol] + l-valine [extracellular space] ⇌ l-valine [cytosol] + l-isoleucine [extracellular space]. Amino Acid-Polyamine-Organocation (APC) TCDB:2.A.3.8.1, encoded by Slc7a5 and Slc3a2.
- l-isoleucine [cytosol] + l-threonine [extracellular space] ⇌ l-threonine [cytosol] + l-isoleucine [extracellular space]. Amino Acid-Polyamine-Organocation (APC) TCDB:2.A.3.8.1, encoded by Slc7a5 and Slc3a2.
- l-isoleucine [cytosol] + l-homoserine [extracellular space] ⇌ l-homoserine [cytosol] + l-isoleucine [extracellular space]. Amino Acid-Polyamine-Organocation (APC) TCDB:2.A.3.8.1, encoded by Slc7a5 and Slc3a2.
- l-homoserine [cytosol] + l-serine [extracellular space] ⇌ l-serine [cytosol] + l-homoserine [extracellular space]. Amino Acid-Polyamine-Organocation (APC) TCDB:2.A.3.8.1, encoded by Slc7a5.
- sodium [extracellular space] + l-homoserine [extracellular space] → l-homoserine [cytosol] + sodium [cytosol]. L-homoserine via sodium symport, encoded by Slc7a1 or Slc7a3 or Slc7a2.
- l-homoserine [cytosol] + l-methionine [extracellular space] ⇌ l-methionine [cytosol] + l-homoserine [extracellular space]. Amino Acid-Polyamine-Organocation (APC) TCDB:2.A.3.8.1, encoded by Slc7a5.
- l-homoserine [cytosol] + l-tryptophan [extracellular space] ⇌ l-tryptophan [cytosol] + l-homoserine [extracellular space]. Amino Acid-Polyamine-Organocation (APC) TCDB:2.A.3.8.1, encoded by Slc7a5.
- l-homoserine [cytosol] + l-phenylalanine [extracellular space] ⇌ l-phenylalanine [cytosol] + l-homoserine [extracellular space]. Amino Acid-Polyamine-Organocation (APC) TCDB:2.A.3.8.1, encoded by Slc7a5.
- l-homoserine [cytosol] + l-tyrosine [extracellular space] ⇌ l-tyrosine [cytosol] + l-homoserine [extracellular space]. Amino Acid-Polyamine-Organocation (APC) TCDB:2.A.3.8.1, encoded by Slc7a5.
- l-homoserine [cytosol] + l-leucine [extracellular space] ⇌ l-leucine [cytosol] + l-homoserine [extracellular space]. Amino Acid-Polyamine-Organocation (APC) TCDB:2.A.3.8.1, encoded by Slc7a5 and Slc3a2.
- l-homoserine [cytosol] + l-proline [extracellular space] ⇌ l-proline [cytosol] + l-homoserine [extracellular space]. Amino Acid-Polyamine-Organocation (APC) TCDB:2.A.3.8.1, encoded by Slc7a5 and Slc3a2.
- l-homoserine [cytosol] + l-valine [extracellular space] ⇌ l-valine [cytosol] + l-homoserine [extracellular space]. Amino Acid-Polyamine-Organocation (APC) TCDB:2.A.3.8.1, encoded by Slc7a5 and Slc3a2.
- l-homoserine [cytosol] + l-threonine [extracellular space] ⇌ l-threonine [cytosol] + l-homoserine [extracellular space]. Amino Acid-Polyamine-Organocation (APC) TCDB:2.A.3.8.1, encoded by Slc7a5 and Slc3a2.
- l-serine [cytosol] + sodium [extracellular space] + l-homoserine [extracellular space] → l-homoserine [cytosol] + sodium [cytosol] + l-serine [extracellular space]. Y+LAT2 Utilized transport, encoded by Slc7a6 and Slc3a2.
- l-homoserine [cytosol] + sodium [extracellular space] + l-serine [extracellular space] → l-serine [cytosol] + sodium [cytosol] + l-homoserine [extracellular space]. Y+LAT2 Utilized transport, encoded by Slc7a6 and Slc3a2.